Tyrosine metabolism in an organism or community that the file does not name
Subsystem of TBepi3207 (celawson87/reverseEcology), a genome-scale metabolic model of an organism or community that the file does not name. It holds 4 reactions and 3 genes.
The model file names no subsystems; reactions are grouped by the subsystem or pathway that their identifiers have in BiGG, VMH, KEGG or MetaCyc, so a group may be only a fragment of its pathway.

1. L-Tyrosine carboxy-lyase (rxn00529_c), EC 4.1.1.25, 4.1.1.28
   H+ + L-Tyrosine => CO2 + Tyramine  (cytosol)
   Genes: TBepi3207_CDS_844

2. Tyramine:oxygen oxidoreductase(deaminating)(flavin-containing) (rxn01715_c), EC 1.4.3.21, 1.4.3.4, 1.4.3.6
   H2O + O2 + Tyramine => NH3 + H2O2 + 4-Hydroxyphenylacetaldehyde  (cytosol)
   Genes: TBepi3207_CDS_641

3. 5-Oxopent-3-ene-1,2,5-tricarboxylate carboxy-lyase (rxn03041_c), EC 4.1.1.68
   H+ + 5-Carboxy-2-oxohept-3-enedioate => CO2 + 2-Hydroxyhepta-2,4-dienedioate  (cytosol)
   Genes: TBepi3207_CDS_1257

4. rxn02885 (rxn02885_c), EC 5.3.2.M1, 5.3.3.-
   2-Hydroxyhepta-2,4-dienedioate => 2-Oxohept-3-enedioate  (cytosol)
   Genes: TBepi3207_CDS_1257